Model Exported from COBRA Toolbox (emilpaulitz/PCM): THF biosynthesis
Organism: Arabidopsis thaliana
6 reactions and 9 genes.

1. Tr_THF
   5,6,7,8-Tetrahydrofolate [cytosol] ⇌ 5,6,7,8-Tetrahydrofolate [chloroplast]
   Note: 10.1111/j.1399-3054.2006.00587.x

2. Folylpolyglutamate synthase, second glutamate, EC 6.3.2.17
   Adenosine 5-triphosphate + Glutamate + 2 H+, proton + 5,6,7,8-Tetrahydrofolate ⇌ Adenosine 5-diphosphate + Orthophosphate + THF-L-glutamate; Tetrahydropteroyldiglutamate;  (chloroplast)
   Genes: DFB
   KEGG R00942; MetaNetX MNXR143412

3. Folylpolyglutamate synthase, third glutamate, EC 6.3.2.17
   Adenosine 5-triphosphate + Glutamate + THF-L-glutamate; Tetrahydropteroyldiglutamate; ⇌ Adenosine 5-diphosphate + Orthophosphate + Tetrahydropteroyltri-L-glutamate  (chloroplast)
   Genes: DFB
   KEGG R04241

4. chorismate:L-glutamine aminotransferase; 2.6.1.85
   Glutamine + H+, proton + Chorismate → Glutamate + 4-Amino-4-deoxychorismate  (chloroplast)
   Genes: emb1997
   Rhea 11672, 11673; KEGG R01716; MetaNetX MNXR95440

5. 4-amino-4-deoxychorismate pyruvate-lyase; 4.1.3.38
   4-Amino-4-deoxychorismate → Pyruvate + H+, proton + 4-Aminobenzoate; p-ABA  (chloroplast)
   Genes: (AT1G24807 and ASA2 and AT3G55870 and AT5G57890) or (AT1G24909 and ASA2 and AT3G55870 and AT5G57890) or (ASB1 and ASA2 and AT3G55870 and AT5G57890) or (AT1G24807 and ASA2 and ASA1 and AT5G57890) or (AT1G24909 and ASA2 and ASA1 and AT5G57890) or (ASB1 and ASA2 and ASA1 and AT5G57890)
   Rhea 16201, 16202; KEGG R05553; MetaNetX MNXR95436

6. p-ABA transporter, precursor for THF production
   4-Aminobenzoate; p-ABA [chloroplast] → 4-Aminobenzoate; p-ABA [cytosol]
   Note: 10.1111/j.1399-3054.2006.00587.x

Genes: emb1997, AT1G24807, ASA2, AT3G55870, AT5G57890, AT1G24909, ASB1, ASA1, DFB